# Sulfur relay system - Ochrobactrum sp. BTU1
KEGG pathway occ04122
Organism: Ochrobactrum sp. BTU1 (Prokaryotes > Bacteria > Alphaproteobacteria > Ochrobactrum)
The steps and any description are KEGG's general ones. This genome's genes are matched to them by orthology.
Only part of this genome's gene assignments is listed here.
Class: Genetic Information Processing > Folding, sorting and degradation

Genes:
mnmA (KMS41_07895): tRNA-uridine 2-sulfurtransferase [K00566; EC 2.8.1.13]
sseA (KMS41_05245): thiosulfate/3-mercaptopyruvate sulfurtransferase [K01011; EC 2.8.1.1, 2.8.1.2]
thiS (KMS41_01040): sulfur carrier protein [K03154]
moaD (KMS41_03320): sulfur-carrier protein [K03636]
moaC (KMS41_05715): cyclic pyranopterin monophosphate synthase [K03637; EC 4.6.1.17]
moaA (KMS41_04580): GTP 3',8-cyclase [K03639; EC 4.1.99.22]
mog (KMS41_14935): molybdopterin adenylyltransferase [K03831; EC 2.7.7.75]
